alpha-Linolenic acid metabolism - Edwardsiella sp. EA181011
KEGG pathway edw00592
Organism: Edwardsiella sp. EA181011 (Prokaryotes > Bacteria > Enterobacteria > Edwardsiella)
Projected from a reference pathway through KEGG orthologs, so not all of it need apply to this organism.
Only part of this genome's gene assignments is listed here.
Class: Metabolism > Lipid metabolism

Reactions:
* Phosphatidylcholine => (9Z,12Z,15Z)-Octadecatrienoic acid. Phosphatidylcholine + H2O <=> 1-Acyl-sn-glycero-3-phosphocholine + (9Z,12Z,15Z)-Octadecatrienoic acid (R07859, EC 3.1.1.4). Catalysed by phospholipase A1/A2: QY76_02190.
* Phosphatidylcholine => (9Z,12Z,15Z)-Octadecatrienoic acid. Phosphatidylcholine + H2O <=> 2-Acyl-sn-glycero-3-phosphocholine + (9Z,12Z,15Z)-Octadecatrienoic acid (R07860, EC 3.1.1.32). Catalysed by phospholipase A1/A2: QY76_02190.
